One subsystem of agita_genomic (mishakula-group/Dechloromonas_agitata_GSM), a genome-scale metabolic model of an organism or community that the file does not name: 28 reactions and 3 genes.

1. L-Aspartate:2-oxoglutarate aminotransferase, EC 2.6.1.1, 2.6.1.57, 2.6.1.27
   2-Oxoglutarate-c0 + L-Aspartate-c0 <=> L-Glutamate-c0 + Oxaloacetate-c0  (cytosol)
   Genes: NZ_KI912532_1_2686672_2685488
   KEGG R00355; MetaNetX MNXR96079

2. L-Tryptophan:2-oxoglutarate aminotransferase, EC 2.6.1.1, 2.6.1.57, 2.6.1.27
   2-Oxoglutarate-c0 + L-Tryptophan-c0 <=> L-Glutamate-c0 + Indolepyruvate-c0  (cytosol)
   Genes: NZ_KI912532_1_2686672_2685488
   KEGG R00684; MetaNetX MNXR104947

3. L-Phenylalanine:2-oxoglutarate aminotransferase, EC 2.6.1.57
   2-Oxoglutarate-c0 + L-Phenylalanine-c0 <=> L-Glutamate-c0 + Phenylpyruvate-c0  (cytosol)
   Genes: NZ_KI912532_1_2686672_2685488
   MetaNetX MNXR102631

4. L-tyrosine:2-oxoglutarate aminotransferase, EC 2.6.1.57
   2-Oxoglutarate-c0 + L-Tyrosine-c0 <=> L-Glutamate-c0 + p-hydroxyphenylpyruvate-c0  (cytosol)
   Genes: NZ_KI912532_1_2686672_2685488
   KEGG R00734; MetaNetX MNXR105000

5. L-Cysteine:2-oxoglutarate aminotransferase, EC 2.6.1.1, 2.6.1.57, 2.6.1.27
   2-Oxoglutarate-c0 + L-Cysteine-c0 <=> L-Glutamate-c0 + Mercaptopyruvate-c0  (cytosol)
   Genes: NZ_KI912532_1_2686672_2685488
   KEGG R00895, R00896; MetaNetX MNXR96990

6. L-cysteate:2-oxoglutarate aminotransferase, EC 2.6.1.1, 2.6.1.57, 2.6.1.27
   2-Oxoglutarate-c0 + L-Cysteate-c0 <=> L-Glutamate-c0 + 3-Sulfopyruvate-c0  (cytosol)
   Genes: NZ_KI912532_1_2686672_2685488
   KEGG R02433; MetaNetX MNXR95161

7. 3-Sulfino-L-alanine:2-oxoglutarate aminotransferase, EC 2.6.1.1, 2.6.1.57, 2.6.1.27
   2-Oxoglutarate-c0 + 3-Sulfinoalanine-c0 <=> L-Glutamate-c0 + 3-Sulfinopyruvate  (cytosol)
   Genes: NZ_KI912532_1_2686672_2685488
   KEGG R02619; MetaNetX MNXR107620

8. 5-Hydroxy-L-tryptophan:2-oxoglutarate aminotransferase, EC 2.6.1.1, 2.6.1.57, 2.6.1.27
   2-Oxoglutarate-c0 + 5-Hydroxy-L-tryptophan <=> L-Glutamate-c0 + 5-Hydroxyindolepyruvate  (cytosol)
   Genes: NZ_KI912532_1_2686672_2685488
   MetaNetX MNXR107675

9. R07396, EC 2.6.1.57
   L-Glutamate-c0 + 4-methylthio 2-oxobutyrate-c0 <=> 2-Oxoglutarate-c0 + L-Methionine-c0  (cytosol)
   Genes: NZ_KI912532_1_2686672_2685488
   KEGG R07396; MetaNetX MNXR95923

10. L-erythro-4-Hydroxyglutamate:2-oxoglutarate aminotransferase, EC 2.6.1.1, 2.6.1.57, 2.6.1.27
   2-Oxoglutarate-c0 + L-erythro-4-Hydroxyglutamate-c0 <=> L-Glutamate-c0 + (2R)-2-hydroxy-4-oxopentanedioate  (cytosol)
   Genes: NZ_KI912532_1_2686672_2685488

11. L-arogenate:2-oxoglutarate aminotransferase, EC 2.6.1.57
   Oxaloacetate-c0 + Pretyrosine-c0 <=> L-Aspartate-c0 + Prephenate-c0  (cytosol)
   Genes: NZ_KI912532_1_2686672_2685488
   KEGG R01731; MetaNetX MNXR107146

12. ethanol:NAD+ oxidoreductase, EC 1.1.1.1
   NAD-c0 + Ethanol-c0 <=> H+-c0 + NADH-c0 + Acetaldehyde-c0  (cytosol)
   Genes: NZ_KI912532_1_1578478_1579611
   KEGG R00754; MetaNetX MNXR95725

13. retinol:NAD+ oxidoreductase, EC 1.1.1.1
   NAD-c0 + Retinol-c0 <=> H+-c0 + NADH-c0 + Retinal-c0  (cytosol)
   Genes: NZ_KI912532_1_1578478_1579611
   KEGG R02124; MetaNetX MNXR103439

14. Propane-1,3-diol:NAD+ 1-oxidoreductase, EC 1.1.1.202
   H+-c0 + NADH-c0 + Propanal-c0 <=> NAD-c0 + Optal-c0  (cytosol)
   Genes: NZ_KI912532_1_1578478_1579611
   KEGG R02377; MetaNetX MNXR95727

15. Glycerol:NAD+ oxidoreductase, EC 1.1.1.21, 1.1.1.139
   NAD-c0 + Glycerol-c0 => H+-c0 + NADH-c0 + D-Glyceraldehyde-c0  (cytosol)
   Genes: NZ_KI912532_1_1578478_1579611 or NZ_KI912532_1_2258826_2259962
   KEGG R01036; MetaNetX MNXR95709 Closed in the default model.

16. Phenylethylalcohol:NAD+ oxidoreductase, EC 1.1.1.1
   NAD-c0 + 2-phenylethanol-c0 <=> H+-c0 + NADH-c0 + alpha-Tolualdehyde-c0  (cytosol)
   Genes: NZ_KI912532_1_1578478_1579611
   KEGG R02611; MetaNetX MNXR95722

17. 4-Hydroxyphenylethanol:NAD+ oxidoreductase, EC 1.1.1.1
   NAD-c0 + Tyrosol <=> H+-c0 + NADH-c0 + 4-Hydroxyphenylacetaldehyde-c0  (cytosol)
   Genes: NZ_KI912532_1_1578478_1579611
   KEGG R04304; MetaNetX MNXR108795

18. rxn03282, EC 1.1.1.1
   NAD-c0 + 5beta-Cholestane-3alpha,7alpha,26-triol <=> H+-c0 + NADH-c0 + 3alpha,7alpha-Dihydroxy-5beta-cholestan-26-al  (cytosol)
   Genes: NZ_KI912532_1_1578478_1579611
   KEGG R04805; MetaNetX MNXR109129

19. 3,4-dihydroxyphenylethyleneglycol:NAD+ oxidoreductase, EC 1.1.1.1
   NAD-c0 + 3,4-Dihydroxyphenylethyleneglycol-c0 <=> H+-c0 + NADH-c0 + 3,4-Dihydroxymandelaldehyde-c0  (cytosol)
   Genes: NZ_KI912532_1_1578478_1579611
   KEGG R04880; MetaNetX MNXR94833

20. 3-Methylbutanol:NAD(P) oxidoreductase, EC 1.1.1.1
   NAD-c0 + Isoamyl alcohol-c0 <=> H+-c0 + NADH-c0 + 3-Methylbutanal-c0  (cytosol)
   Genes: NZ_KI912532_1_1578478_1579611
   MetaNetX MNXR95720

21. 1-hydroxymethylnaphthalene:NAD+ oxidoreductase, EC 1.1.1.1
   NAD-c0 + 1-Naphthalenemethanol <=> H+-c0 + NADH-c0 + 1-Naphthaldehyde  (cytosol)
   Genes: NZ_KI912532_1_1578478_1579611
   KEGG R06917; MetaNetX MNXR110642

22. (2-naphthyl)methanol:NAD+ oxidoreductase, EC 1.1.1.1
   NAD-c0 + (2-Naphthyl)methanol <=> H+-c0 + NADH-c0 + 2-Naphthaldehyde  (cytosol)
   Genes: NZ_KI912532_1_1578478_1579611
   KEGG R06927; MetaNetX MNXR110652

23. Trichloroethanol:NAD+ oxidoreductase, EC 1.1.1.1
   H+-c0 + NADH-c0 + Chloral hydrate => H2O-c0 + NAD-c0 + Trichloroethanol  (cytosol)
   Genes: NZ_KI912532_1_1578478_1579611
   KEGG R07105; MetaNetX MNXR110813

24. alcophosphamide:NAD+ oxidoreductase, EC 1.1.1.1
   H+-c0 + NADH-c0 + Aldophosphamide <=> NAD-c0 + Alcophosphamide  (cytosol)
   Genes: NZ_KI912532_1_1578478_1579611
   KEGG R08281; MetaNetX MNXR111836

25. 2-phenyl-1,3-propanediol monocarbamate:NAD+ oxidoreductase, EC 1.1.1.1
   NAD-c0 + 2-Phenyl-1,3-propanediol monocarbamate <=> H+-c0 + NADH-c0 + 3-Carbamoyl-2-phenylpropionaldehyde  (cytosol)
   Genes: NZ_KI912532_1_1578478_1579611
   KEGG R08306; MetaNetX MNXR111858

26. 4-hydroxy-5-phenyltetrahydro-1,3-oxazin-2-one:NAD+ oxidoreductase, EC 1.1.1.1
   NAD-c0 + 4-Hydroxy-5-phenyltetrahydro-1,3-oxazin-2-one <=> H+-c0 + NADH-c0 + 5-Phenyl-1,3-oxazinane-2,4-dione  (cytosol)
   Genes: NZ_KI912532_1_1578478_1579611
   KEGG R08310; MetaNetX MNXR111862

27. trans-3-Chloro-2-propene-1-ol:NAD+ oxidoreductase, EC 1.1.1.1
   NAD-c0 + trans-3-Chloro-2-propene-1-ol <=> H+-c0 + NADH-c0 + 3-Chloroallyl aldehyde  (cytosol)
   Genes: NZ_KI912532_1_1578478_1579611
   KEGG R05233; MetaNetX MNXR109409

28. cis-3-Chloro-2-propene-1-ol:NAD+ oxidoreductase, EC 1.1.1.1
   NAD-c0 + cis-3-Chloro-2-propene-1-ol <=> H+-c0 + NADH-c0 + cis-3-Chloroallyl aldehyde  (cytosol)
   Genes: NZ_KI912532_1_1578478_1579611
   KEGG R05234; MetaNetX MNXR109410

Genes: NZ_KI912532_1_2686672_2685488, NZ_KI912532_1_1578478_1579611, NZ_KI912532_1_2258826_2259962

Subsystem: L-phenylalanine degradation III